One subsystem of KBase model GCF_000242595.2, a genome-scale metabolic model of Spirochaeta africana DSM 8902: 21 reactions and 16 genes.
The model file names no subsystems; reactions are grouped by the subsystem or pathway that their identifiers have in BiGG, VMH, KEGG or MetaCyc, so a group may be only a fragment of its pathway.

- ATP + H2CO3 + Holo-[carboxylase] <=> ADP + Phosphate + H+ + Carboxybiotin-carboxyl-carrier protein in the cytosol. biotin-carboxyl-carrier-protein:carbon-dioxide ligase (ADP-forming) (EC 6.3.4.14), encoded by SPIAF_RS10960 and SPIAF_RS10965. KEGG R04385.
- CoA + H+ + hexadecanoyl-acp <=> Palmitoyl-CoA + ACP in the cytosol. [Acyl-carrier-protein] acetyltransferase, encoded by SPIAF_RS01240.
- H+ + Malonyl-CoA + ACP <=> CoA + Malonyl-acyl-carrierprotein- in the cytosol. Malonyl-CoA:[acyl-carrier-protein] S-malonyltransferase (EC 2.3.1.39, 2.3.1.85, 2.3.1.86), encoded by SPIAF_RS01240. KEGG R01626.
- Butyryl-ACP + Malonyl-acyl-carrierprotein- => CO2 + 3-Oxohexanoyl-[acp] + ACP in the cytosol. butyryl-[acyl-carrier protein]:malonyl-[acyl-carrier-protein] C-acyltransferase (decarboxylating) (EC 2.3.1.179, 2.3.1.180, 2.3.1.41), encoded by (SPIAF_RS12405 and SPIAF_RS01235 and SPIAF_RS01250) or SPIAF_RS11325. KEGG R04952.
- NADP + D-3-Hydroxyhexanoyl-[acp] <=> NADPH + 3-Oxohexanoyl-[acp] in the cytosol. (3R)-3-Hydroxyhexanoyl-[acyl-carrier-protein]:NADP+ oxidoreductase (EC 1.1.1.100, 2.3.1.85, 2.3.1.86), encoded by SPIAF_RS06965 and SPIAF_RS01245. KEGG R04953.
- Acetyl-CoA + ACP <=> CoA + Acetyl-ACP in the cytosol. acetyl-CoA:[acyl-carrier-protein] S-acetyltransferase (EC 2.3.1.179, 2.3.1.180, 2.3.1.38), encoded by SPIAF_RS12405 and SPIAF_RS01235 and SPIAF_RS01250. KEGG R01624.
- Malonyl-acyl-carrierprotein- + Acetyl-ACP => CO2 + Acetoacetyl-ACP + ACP in the cytosol. Acyl-[acyl-carrier-protein]:malonyl-[acyl-carrier-protein] C-acyltransferase (decarboxylating) (EC 2.3.1.179, 2.3.1.180, 2.3.1.41), encoded by (SPIAF_RS01235 and SPIAF_RS01250 and SPIAF_RS12405) or SPIAF_RS11325. KEGG R04355.
- NADP + (R)-3-Hydroxybutanoyl-[acyl-carrier protein] <=> NADPH + Acetoacetyl-ACP in the cytosol. (3R)-3-Hydroxybutanoyl-[acyl-carrier protein]:NADP+ oxidoreductase (EC 1.1.1.100, 2.3.1.85, 2.3.1.86), encoded by SPIAF_RS06965 and SPIAF_RS01245. KEGG R04533.
- H2O + 2 NADP + CO2 + Myristoyl-ACP + ACP => 2 NADPH + 2 H+ + Dodecanoyl-ACP + Malonyl-acyl-carrierprotein- in the cytosol. fatty-acyl-ACP synthase (n-C14:0ACP), mitochondrial, no gene assigned.
- Dodecanoyl-ACP + Malonyl-acyl-carrierprotein- => CO2 + 3-oxotetradecanoyl-acp + ACP in the cytosol. dodecanoyl-[acyl-carrier-protein]:malonyl-[acyl-carrier-protein] C-acyltransferase (decarboxylating) (EC 2.3.1.179, 2.3.1.180, 2.3.1.41), encoded by (SPIAF_RS01235 and SPIAF_RS01250 and SPIAF_RS12405) or SPIAF_RS11325. KEGG R04726.
- NADP + HMA <=> NADPH + 3-oxotetradecanoyl-acp in the cytosol. (3R)-3-Hydroxytetradecanoyl-[acyl-carrier-protein]:NADP+ oxidoreductase (EC 1.1.1.100, 2.3.1.85, 2.3.1.86), encoded by SPIAF_RS06965 and SPIAF_RS01245. KEGG R04566.
- H+ + Hexanoyl-ACP + Malonyl-acyl-carrierprotein- => CO2 + 3-oxooctanoyl-acp + ACP in the cytosol. hexanoyl-[acyl-carrier protein]:malonyl-[acyl-carrier-protein] C-acyltransferase (decarboxylating) (EC 2.3.1.179, 2.3.1.180, 2.3.1.41), encoded by (SPIAF_RS01235 and SPIAF_RS01250 and SPIAF_RS12405) or SPIAF_RS11325. KEGG R04957.
- NADP + (R)-3-Hydroxyoctanoyl-[acyl-carrier protein] <=> NADPH + H+ + 3-oxooctanoyl-acp in the cytosol. (3R)-3-Hydroxyoctanoyl-[acyl-carrier-protein]:NADP+ oxidoreductase (EC 1.1.1.100, 2.3.1.85, 2.3.1.86), encoded by SPIAF_RS06965 and SPIAF_RS01245. KEGG R04536.
- Decanoyl-ACP + Malonyl-acyl-carrierprotein- => CO2 + 3-oxododecanoyl-acp + ACP in the cytosol. Decanoyl-[acyl-carrier protein]:malonyl-[acyl-carrier-protein] C-acyltransferase (decarboxylating) (EC 2.3.1.179, 2.3.1.180, 2.3.1.41), encoded by (SPIAF_RS12405 and SPIAF_RS01250 and SPIAF_RS01235) or SPIAF_RS11325. KEGG R04963.
- NADP + D-3-Hydroxydodecanoyl-[acp] <=> NADPH + 3-oxododecanoyl-acp in the cytosol. (3R)-3-Hydroxydodecanoyl-[acyl-carrier-protein]:NADP+ oxidoreductase (EC 1.1.1.100, 2.3.1.85, 2.3.1.86), encoded by SPIAF_RS06965 and SPIAF_RS01245. KEGG R04964.
- Myristoyl-ACP + Malonyl-acyl-carrierprotein- => CO2 + 3-oxohexadecanoyl-acp + ACP in the cytosol. Tetradecanoyl-[acyl-carrier protein]:malonyl-[acyl-carrier-protein] C-acyltransferase (decarboxylating) (EC 2.3.1.179, 2.3.1.180, 2.3.1.41), encoded by (SPIAF_RS12405 and SPIAF_RS01235 and SPIAF_RS01250) or SPIAF_RS11325. KEGG R04968.
- NADP + R-3-hydroxypalmitoyl-acyl-carrierprotein- <=> NADPH + 3-oxohexadecanoyl-acp in the cytosol. (3R)-3-Hydroxypalmitoyl-[acyl-carrier-protein]:NADP+ oxidoreductase (EC 1.1.1.100, 2.3.1.85, 2.3.1.86), encoded by SPIAF_RS06965 and SPIAF_RS01245. KEGG R04543.
- Octanoyl-ACP + Malonyl-acyl-carrierprotein- => CO2 + 3-oxodecanoyl-acp + ACP in the cytosol. Octanoyl-[acyl-carrier protein]:malonyl-[acyl-carrier-protein] C-acyltransferase (decarboxylating) (EC 2.3.1.179, 2.3.1.180, 2.3.1.41), encoded by (SPIAF_RS12405 and SPIAF_RS01250 and SPIAF_RS01235) or SPIAF_RS11325. KEGG R04960.
- NADP + (R)-3-Hydroxydecanoyl-[acyl-carrier protein] <=> NADPH + H+ + 3-oxodecanoyl-acp in the cytosol. (3R)-3-Hydroxydecanoyl-[acyl-carrier-protein]:NADP+ oxidoreductase (EC 1.1.1.100, 2.3.1.85, 2.3.1.86), encoded by SPIAF_RS06965 and SPIAF_RS01245. KEGG R04534.
- ATP + CoA + hexadecenoate => PPi + AMP + Hexadecenoyl-CoA in the cytosol. fatty-acid--CoA ligase (hexadecenoate), peroxisomal, encoded by SPIAF_RS00430 and SPIAF_RS05430 and SPIAF_RS08745 and SPIAF_RS08450 and SPIAF_RS06455 and SPIAF_RS04590 and SPIAF_RS06450.
- ATP + CoA + Palmitate => PPi + AMP + H+ + Palmitoyl-CoA in the cytosol. Palmitate:CoA ligase (AMP-forming) (EC 6.2.1.3), encoded by SPIAF_RS00430 and SPIAF_RS05430 and SPIAF_RS08745 and SPIAF_RS08450 and SPIAF_RS04590 and SPIAF_RS06455 and SPIAF_RS06450. KEGG R01280.

Subsystem: Fatty acid biosynthesis